Biosynthesis of secondary metabolites - Stenotrophomonas rhizophila (part 3 of 3)
KEGG pathway srh01110
Organism: Stenotrophomonas rhizophila (Prokaryotes > Bacteria > other Gammaproteobacteria > Stenotrophomonas)
Genes are placed on KEGG's reference pathway by orthology. The organism may not use every step.

Further reactions
sn-Glycerol 3-phosphate <=> Glycerone phosphate. sn-Glycerol 3-phosphate + NAD+ <=> Glycerone phosphate + NADH + H+ (R00842, EC 1.1.1.94). Catalysed by glycerol-3-phosphate dehydrogenase (NAD(P)+): BAY15_0265.
sn-Glycerol 3-phosphate <=> Glycerone phosphate. sn-Glycerol 3-phosphate + NADP+ <=> Glycerone phosphate + NADPH + H+ (R00844, EC 1.1.1.94). Catalysed by glycerol-3-phosphate dehydrogenase (NAD(P)+): BAY15_0265.
sn-Glycerol 3-phosphate <=> 1-Acyl-sn-glycerol 3-phosphate. sn-Glycerol 3-phosphate + Acyl-CoA <=> 1-Acyl-sn-glycerol 3-phosphate + CoA (R00851, EC 2.3.1.15). Catalysed by glycerol-3-phosphate O-acyltransferase: BAY15_0195.
D-Ribulose 5-phosphate <=> D-Xylulose 5-phosphate (R01529, EC 5.1.3.1). Catalysed by ribulose-phosphate 3-epimerase: BAY15_3472.
2-Polyprenyl-6-methoxyphenol <=> 2-Polyprenyl-6-methoxy-1,4-benzoquinone. 2-Polyprenyl-6-methoxyphenol + Oxygen <=> 2-Polyprenyl-6-methoxy-1,4-benzoquinone + H2O (R08773, EC 1.14.13.-). Catalysed by 2-octaprenyl-6-methoxyphenol hydroxylase: BAY15_0861.
2-Polyprenyl-6-methoxy-1,4-benzoquinone <=> 2-Polyprenyl-3-methyl-6-methoxy-1,4-benzoquinone. 2-Polyprenyl-6-methoxy-1,4-benzoquinone + S-Adenosyl-L-methionine <=> 2-Polyprenyl-3-methyl-6-methoxy-1,4-benzoquinone + S-Adenosyl-L-homocysteine (R08774). Catalysed by demethylmenaquinone methyltransferase / 2-methoxy-6-polyprenyl-1,4-benzoquinol methylase: BAY15_3210.
2-Polyprenyl-3-methyl-6-methoxy-1,4-benzoquinone <=> 2-Polyprenyl-3-methyl-5-hydroxy-6-methoxy-1,4-benzoquinone. 2-Polyprenyl-3-methyl-6-methoxy-1,4-benzoquinone + Reduced acceptor + Oxygen <=> 2-Polyprenyl-3-methyl-5-hydroxy-6-methoxy-1,4-benzoquinone + Acceptor + H2O (R08775, EC 1.14.13.-). Catalysed by 3-demethoxyubiquinol 3-hydroxylase: BAY15_0862; 3-demethoxyubiquinol 3-hydroxylase: BAY15_3457.
D-Fructose 6-phosphate <=> D-Fructose 1,6-bisphosphate. ATP + D-Fructose 6-phosphate <=> ADP + D-Fructose 1,6-bisphosphate (R00756, EC 2.7.1.11). Catalysed by ATP-dependent phosphofructokinase / diphosphate-dependent phosphofructokinase: BAY15_3047.
D-Fructose 1,6-bisphosphate <=> Glycerone phosphate + D-Glyceraldehyde 3-phosphate (R01068, EC 4.1.2.13). Catalysed by fructose-bisphosphate aldolase, class I: BAY15_2970.
D-Glyceraldehyde 3-phosphate <=> Glycerone phosphate (R01015, EC 5.3.1.1). Catalysed by triosephosphate isomerase (TIM): BAY15_2579.
D-Glyceraldehyde 3-phosphate <=> 3-Phospho-D-glyceroyl phosphate. D-Glyceraldehyde 3-phosphate + Orthophosphate + NAD+ <=> 3-Phospho-D-glyceroyl phosphate + NADH + H+ (R01061, EC 1.2.1.12). Catalysed by glyceraldehyde 3-phosphate dehydrogenase (phosphorylating): BAY15_2976.
D-Glyceraldehyde 3-phosphate + D-Fructose 6-phosphate <=> D-Erythrose 4-phosphate + D-Xylulose 5-phosphate. D-Fructose 6-phosphate + D-Glyceraldehyde 3-phosphate <=> D-Erythrose 4-phosphate + D-Xylulose 5-phosphate (R01067, EC 2.2.1.1). Catalysed by transketolase: BAY15_2985.
D-Glyceraldehyde 3-phosphate + Sedoheptulose 7-phosphate <=> D-Xylulose 5-phosphate + D-Ribose 5-phosphate. Sedoheptulose 7-phosphate + D-Glyceraldehyde 3-phosphate <=> D-Ribose 5-phosphate + D-Xylulose 5-phosphate (R01641, EC 2.2.1.1). Catalysed by transketolase: BAY15_2985.
D-Ribose 5-phosphate <=> 5-Phospho-alpha-D-ribose 1-diphosphate. ATP + D-Ribose 5-phosphate <=> AMP + 5-Phospho-alpha-D-ribose 1-diphosphate (R01049, EC 2.7.6.1). Catalysed by ribose-phosphate pyrophosphokinase: BAY15_0906.
D-Ribose 5-phosphate <=> D-Ribulose 5-phosphate (R01056, EC 5.3.1.6). Catalysed by ribose 5-phosphate isomerase A: BAY15_3029.
D-Glyceraldehyde 3-phosphate + Sedoheptulose 7-phosphate <=> D-Erythrose 4-phosphate + D-Fructose 6-phosphate. Sedoheptulose 7-phosphate + D-Glyceraldehyde 3-phosphate <=> D-Erythrose 4-phosphate + D-Fructose 6-phosphate (R08575, EC 2.2.1.2). Catalysed by transaldolase: BAY15_0870.
D-Fructose 6-phosphate <=> D-Fructose 1,6-bisphosphate. D-Fructose 1,6-bisphosphate + H2O <=> D-Fructose 6-phosphate + Orthophosphate (R00762, EC 3.1.3.11). Catalysed by fructose-1,6-bisphosphatase I: BAY15_0144.
D-Fructose 6-phosphate <=> D-Fructose 1,6-bisphosphate. Diphosphate + D-Fructose 6-phosphate <=> Orthophosphate + D-Fructose 1,6-bisphosphate (R00764, EC 2.7.1.90). Catalysed by ATP-dependent phosphofructokinase / diphosphate-dependent phosphofructokinase: BAY15_3047.
2-Oxoadipate <=> Glutaryl-CoA. 2-Oxoadipate + CoA + NAD+ <=> Glutaryl-CoA + CO2 + NADH + H+ (R01933, EC 1.2.1.-). Catalysed by dihydrolipoyl dehydrogenase: BAY15_2380, BAY15_3267; 2-oxoglutarate dehydrogenase E2 component (dihydrolipoamide succinyltransferase): BAY15_2379.
Glutaryl-CoA <=> Crotonoyl-CoA. Glutaryl-CoA + Electron-transferring flavoprotein <=> Crotonoyl-CoA + Reduced electron-transferring flavoprotein + CO2 (R02488, EC 1.3.8.6). Catalysed by glutaryl-CoA dehydrogenase: BAY15_0293.
Indole <=> L-Tryptophan. L-Serine + Indole <=> L-Tryptophan + H2O (R00674, EC 4.2.1.20). Catalysed by tryptophan synthase alpha chain: BAY15_2586; tryptophan synthase beta chain: BAY15_2588.
S-Adenosyl-L-methionine <=> S-Adenosylmethioninamine. S-Adenosyl-L-methionine + H+ <=> S-Adenosylmethioninamine + CO2 (R00178, EC 4.1.1.50). Catalysed by S-adenosylmethionine decarboxylase: BAY15_3459.
L-Arginine <=> Urea + L-Ornithine. L-Arginine + H2O <=> L-Ornithine + Urea (R00551, EC 3.5.3.1). Catalysed by arginase: BAY15_0437.
L-Arginine <=> L-Citrulline. L-Arginine + H2O <=> L-Citrulline + Ammonia (R00552, EC 3.5.3.6). Catalysed by arginine deiminase: BAY15_1934.
L-Arginine <=> Agmatine. L-Arginine <=> Agmatine + CO2 (R00566, EC 4.1.1.19). Catalysed by arginine decarboxylase: BAY15_2231; arginine decarboxylase: BAY15_3512.
Prephenate <=> 3-(4-Hydroxyphenyl)pyruvate. Prephenate + NAD+ <=> 3-(4-Hydroxyphenyl)pyruvate + CO2 + NADH + H+ (R01728, EC 1.3.1.12). Catalysed by prephenate dehydrogenase: BAY15_1657.
Isocitrate <=> 2-Oxoglutarate. Isocitrate + NAD+ <=> 2-Oxoglutarate + CO2 + NADH + H+ (R00709, EC 1.1.1.41). Catalysed by isocitrate dehydrogenase (NAD+): BAY15_0997.
Isocitrate <=> Oxalosuccinate. Isocitrate + NADP+ <=> Oxalosuccinate + NADPH + H+ (R01899, EC 1.1.1.42). Catalysed by isocitrate dehydrogenase: BAY15_3430.
Oxalosuccinate <=> 2-Oxoglutarate. Oxalosuccinate <=> 2-Oxoglutarate + CO2 (R00268, EC 1.1.1.42). Catalysed by isocitrate dehydrogenase: BAY15_3430.
(S)-Malate <=> Oxaloacetate. (S)-Malate + Quinone <=> Oxaloacetate + Hydroquinone (R00361, EC 1.1.5.4). Catalysed by malate dehydrogenase (quinone): BAY15_1223.
(S)-Malate <=> Fumarate. (S)-Malate <=> Fumarate + H2O (R01082, EC 4.2.1.2). Catalysed by fumarate hydratase, class I: BAY15_2397; fumarate hydratase, class II: BAY15_2373.
D-Glucose 1-phosphate <=> alpha-D-Glucose 6-phosphate (R00959, EC 5.4.2.2). Catalysed by phosphomannomutase / phosphoglucomutase: BAY15_0499, BAY15_0721.
alpha-D-Glucose 6-phosphate <=> beta-D-Glucose 6-phosphate (R02739, EC 5.1.3.15, 5.3.1.9). Catalysed by glucose-6-phosphate 1-epimerase: BAY15_0072; glucose-6-phosphate isomerase: BAY15_1584.
beta-D-Glucose 6-phosphate <=> D-Glucono-1,5-lactone 6-phosphate. beta-D-Glucose 6-phosphate + NADP+ <=> D-Glucono-1,5-lactone 6-phosphate + NADPH + H+ (R02736, EC 1.1.1.363, 1.1.1.49). Catalysed by glucose-6-phosphate 1-dehydrogenase: BAY15_1594.
D-Glucono-1,5-lactone 6-phosphate <=> 6-Phospho-D-gluconate. D-Glucono-1,5-lactone 6-phosphate + H2O <=> 6-Phospho-D-gluconate (R02035, EC 3.1.1.31). Catalysed by 6-phosphogluconolactonase: BAY15_1592.
6-Phospho-D-gluconate <=> D-Ribulose 5-phosphate. 6-Phospho-D-gluconate + NADP+ <=> D-Ribulose 5-phosphate + CO2 + NADPH + H+ (R01528, EC 1.1.1.44). Catalysed by 6-phosphogluconate dehydrogenase: BAY15_3191.
6-Phospho-D-gluconate <=> D-Ribulose 5-phosphate. 6-Phospho-D-gluconate + NAD+ <=> D-Ribulose 5-phosphate + CO2 + NADH + H+ (R10221, EC 1.1.1.343). Catalysed by 6-phosphogluconate dehydrogenase: BAY15_3191.
beta-D-Glucose 6-phosphate <=> D-Glucono-1,5-lactone 6-phosphate. beta-D-Glucose 6-phosphate + NAD+ <=> D-Glucono-1,5-lactone 6-phosphate + NADH + H+ (R10907, EC 1.1.1.363). Catalysed by glucose-6-phosphate 1-dehydrogenase: BAY15_1594.
alpha-D-Glucose 6-phosphate <=> beta-D-Fructose 6-phosphate (R02740, EC 5.3.1.9). Catalysed by glucose-6-phosphate isomerase: BAY15_1584.
alpha-D-Glucose 6-phosphate <=> D-Fructose 6-phosphate (R13199, EC 5.3.1.9). Catalysed by glucose-6-phosphate isomerase: BAY15_1584.
D-Glucose 1-phosphate <=> D-Glucose 6-phosphate (R08639, EC 5.4.2.2). Catalysed by phosphomannomutase / phosphoglucomutase: BAY15_0499, BAY15_0721.
D-Glucose 6-phosphate <=> D-Glucose. ATP + D-Glucose <=> ADP + D-Glucose 6-phosphate (R00299, EC 2.7.1.2). Catalysed by glucokinase: BAY15_1593, BAY15_1758, BAY15_3178.
D-Glucose <=> D-Glucono-1,5-lactone. D-Glucose + Ubiquinone <=> D-Glucono-1,5-lactone + Ubiquinol (R06620, EC 1.1.5.2). Catalysed by quinoprotein glucose dehydrogenase: BAY15_2325.
D-Glucose 6-phosphate <=> D-Fructose 6-phosphate (R00771, EC 5.3.1.9). Catalysed by glucose-6-phosphate isomerase: BAY15_1584.
1D-myo-Inositol 3-phosphate <=> myo-Inositol. 1D-myo-Inositol 3-phosphate + H2O <=> myo-Inositol + Orthophosphate (R01187, EC 3.1.3.25). Catalysed by myo-inositol-1(or 4)-monophosphatase: BAY15_2489.
Starch <=> D-Glucose 1-phosphate. Starch + Orthophosphate <=> Amylose + D-Glucose 1-phosphate (R02111, EC 2.4.1.1). Catalysed by 4-alpha-glucanotransferase: BAY15_2107.
alpha,alpha-Trehalose <=> D-Glucose. alpha,alpha-Trehalose + H2O <=> 2 D-Glucose (R00010, EC 3.2.1.28). Catalysed by alpha,alpha-trehalase: BAY15_1272.
L-Homoserine <=> O-Succinyl-L-homoserine. Succinyl-CoA + L-Homoserine <=> CoA + O-Succinyl-L-homoserine (R01777, EC 2.3.1.46). Catalysed by homoserine O-acetyltransferase/O-succinyltransferase: BAY15_2445, BAY15_2807.
O-Succinyl-L-homoserine <=> Succinate + L-Cystathionine. O-Succinyl-L-homoserine + L-Cysteine <=> L-Cystathionine + Succinate (R03260, EC 2.5.1.48). Catalysed by cystathionine gamma-synthase: BAY15_2806.
Succinate <=> Succinyl-CoA. ATP + Succinate + CoA <=> ADP + Orthophosphate + Succinyl-CoA (R00405, EC 6.2.1.5). Catalysed by succinyl-CoA synthetase alpha subunit: BAY15_2915; succinyl-CoA synthetase beta subunit: BAY15_2916.
Succinate <=> Fumarate. Quinone + Succinate <=> Hydroquinone + Fumarate (R02164, EC 1.3.5.1). Catalysed by succinate dehydrogenase flavoprotein subunit: BAY15_1600; succinate dehydrogenase iron-sulfur subunit: BAY15_1601; succinate dehydrogenase cytochrome b subunit: BAY15_1598; succinate dehydrogenase membrane anchor subunit: BAY15_1599.
Succinate <=> Succinyl-CoA. Succinyl-CoA + Acetate <=> Acetyl-CoA + Succinate (R10343, EC 2.8.3.18). Catalysed by succinyl-CoA:acetate CoA-transferase: BAY15_0563.
L-Threonine <=> 2-Oxobutanoate. L-Threonine <=> 2-Oxobutanoate + Ammonia (R00996, EC 4.3.1.19). Catalysed by threonine dehydratase: BAY15_3071, BAY15_3551.
beta-Citronellol <=> (R)-(+)-Citronellal. beta-Citronellol + NAD+ <=> (R)-(+)-Citronellal + NADH + H+ (R10125, EC 1.1.1.-). Catalysed by citronellol/citronellal dehydrogenase: BAY15_3039.
Penicillin <=> 6-Aminopenicillanate. Penicillin + H2O <=> Carboxylate + 6-Aminopenicillanate (R02170, EC 3.5.1.11). Catalysed by penicillin G amidase: BAY15_1404.
Penicillin <=> Penicilloic acid. Penicillin + H2O <=> Penicilloic acid (R06363, EC 3.5.2.6). Catalysed by beta-lactamase class A: BAY15_2889.
Fe-coproporphyrin III <=> Coproporphyrin III. Fe-coproporphyrin III + 2 H+ <=> Coproporphyrin III + Fe2+ (R11329, EC 4.99.1.9). Catalysed by protoporphyrin/coproporphyrin ferrochelatase: BAY15_0068.
Aminofructose 6-phosphate <=> Iminoerythrose 4-phosphate. Aminofructose 6-phosphate + D-Ribose 5-phosphate <=> Iminoerythrose 4-phosphate + Sedoheptulose 7-phosphate (R06590, EC 2.2.1.1). Catalysed by transketolase: BAY15_2985.
AMP <=> ADP. ATP + AMP <=> 2 ADP (R00127, EC 2.7.4.3). Catalysed by adenylate kinase: BAY15_3046.
IMP <=> 1-(5'-Phosphoribosyl)-5-formamido-4-imidazolecarboxamide. IMP + H2O <=> 1-(5'-Phosphoribosyl)-5-formamido-4-imidazolecarboxamide (R01127, EC 3.5.4.10). Catalysed by phosphoribosylaminoimidazolecarboxamide formyltransferase / IMP cyclohydrolase: BAY15_3399.
IMP <=> Xanthosine 5'-phosphate. IMP + NAD+ + H2O <=> Xanthosine 5'-phosphate + NADH + H+ (R01130, EC 1.1.1.205). Catalysed by IMP dehydrogenase: BAY15_1717.
Xanthosine 5'-phosphate <=> Xanthine. Xanthosine 5'-phosphate + Diphosphate <=> Xanthine + 5-Phospho-alpha-D-ribose 1-diphosphate (R02142, EC 2.4.2.8). Catalysed by hypoxanthine phosphoribosyltransferase: BAY15_2728.
Xanthosine 5'-phosphate <=> Xanthosine. Xanthosine 5'-phosphate + H2O <=> Xanthosine + Orthophosphate (R02719, EC 3.1.3.5). Catalysed by 5'-nucleotidase: BAY15_2350; 5'/3'-nucleotidase: BAY15_1543.
L-Asparagine <=> L-Aspartate. L-Asparagine + H2O <=> L-Aspartate + Ammonia (R00485, EC 3.5.1.1). Catalysed by L-asparaginase: BAY15_0894; L-asparaginase / beta-aspartyl-peptidase: BAY15_0911.
L-Asparagine <=> L-Aspartate. ATP + L-Aspartate + L-Glutamine + H2O <=> AMP + Diphosphate + L-Asparagine + L-Glutamate (R00578, EC 6.3.5.4). Catalysed by asparagine synthase (glutamine-hydrolysing): BAY15_1402, BAY15_2384.
N-Acetylornithine <=> L-Ornithine. N-Acetylornithine + H2O <=> Acetate + L-Ornithine (R00669, EC 3.5.1.16). Catalysed by acetylornithine deacetylase: BAY15_2470.
Ethanol <=> Acetaldehyde. Ethanol + NADP+ <=> Acetaldehyde + NADPH + H+ (R00746, EC 1.1.1.2). Catalysed by alcohol dehydrogenase (NADP+): BAY15_3143.
Ethanol <=> Acetaldehyde. Ethanol + NAD+ <=> Acetaldehyde + NADH + H+ (R00754, EC 1.1.1.1). Catalysed by S-(hydroxymethyl)glutathione dehydrogenase / alcohol dehydrogenase: BAY15_3123.
5-Phosphoribosylamine <=> 5-Phospho-alpha-D-ribose 1-diphosphate. 5-Phosphoribosylamine + Diphosphate + L-Glutamate <=> L-Glutamine + 5-Phospho-alpha-D-ribose 1-diphosphate + H2O (R01072, EC 2.4.2.14). Catalysed by amidophosphoribosyltransferase: BAY15_0982.
L-Leucine <=> 4-Methyl-2-oxopentanoate. L-Leucine + H2O + NAD+ <=> 4-Methyl-2-oxopentanoate + Ammonia + NADH + H+ (R01088, EC 1.4.1.9). Catalysed by leucine dehydrogenase: BAY15_2714.
L-Leucine <=> 4-Methyl-2-oxopentanoate. L-Leucine + 2-Oxoglutarate <=> 4-Methyl-2-oxopentanoate + L-Glutamate (R01090, EC 2.6.1.42). Catalysed by branched-chain amino acid aminotransferase: BAY15_0892.
Butanoyl-CoA <=> Crotonoyl-CoA. Butanoyl-CoA + NAD+ <=> Crotonoyl-CoA + NADH + H+ (R01171, EC 1.3.1.44). Catalysed by enoyl-[acyl-carrier protein] reductase / trans-2-enoyl-CoA reductase (NAD+): BAY15_1671.
alpha-D-Glucose <=> beta-D-Glucose (R01602, EC 5.1.3.3). Catalysed by aldose 1-epimerase: BAY15_2017.
beta-D-Glucose <=> beta-D-Glucose 6-phosphate. ATP + beta-D-Glucose <=> ADP + beta-D-Glucose 6-phosphate (R01600, EC 2.7.1.2). Catalysed by glucokinase: BAY15_1593, BAY15_1758, BAY15_3178.
alpha-D-Glucose <=> alpha-D-Glucose 6-phosphate. ATP + alpha-D-Glucose <=> ADP + alpha-D-Glucose 6-phosphate (R01786, EC 2.7.1.2). Catalysed by glucokinase: BAY15_1593, BAY15_1758, BAY15_3178.
(S)-3-Hydroxybutanoyl-CoA <=> Acetoacetyl-CoA. (S)-3-Hydroxybutanoyl-CoA + NAD+ <=> Acetoacetyl-CoA + NADH + H+ (R01975, EC 1.1.1.35). Catalysed by 3-hydroxyacyl-CoA dehydrogenase / enoyl-CoA hydratase / 3-hydroxybutyryl-CoA epimerase: BAY15_2742.
N-Acetylornithine <=> N-Acetyl-L-glutamate 5-semialdehyde. N-Acetylornithine + 2-Oxoglutarate <=> N-Acetyl-L-glutamate 5-semialdehyde + L-Glutamate (R02283, EC 2.6.1.11). Catalysed by acetylornithine/N-succinyldiaminopimelate aminotransferase: BAY15_3037.
Prunasin <=> Mandelonitrile. Prunasin + H2O <=> Mandelonitrile + D-Glucose (R02558, EC 3.2.1.21). Catalysed by beta-glucosidase: BAY15_0544, BAY15_2019, BAY15_2024, BAY15_2210, BAY15_3416.
Prunasin <=> Amygdalin. Prunasin + D-Glucose <=> Amygdalin + H2O (R02985, EC 3.2.1.21). Catalysed by beta-glucosidase: BAY15_0544, BAY15_2019, BAY15_2024, BAY15_2210, BAY15_3416.
(S)-3-Hydroxybutanoyl-CoA <=> Crotonoyl-CoA. (S)-3-Hydroxybutanoyl-CoA <=> Crotonoyl-CoA + H2O (R03026, EC 4.2.1.17). Catalysed by 3-hydroxyacyl-CoA dehydrogenase / enoyl-CoA hydratase / 3-hydroxybutyryl-CoA epimerase: BAY15_2742.
Links (S)-2-Methylbutanoyl-CoA and CoA. (S)-2-Methylbutanoyl-CoA + Enzyme N6-(dihydrolipoyl)lysine <=> CoA + [Dihydrolipoyllysine-residue (2-methylpropanoyl)transferase] S-(2-methylbutanoyl)dihydrolipoyllysine (R03174, EC 2.3.1.168). Catalysed by 2-oxoisovalerate dehydrogenase E2 component (dihydrolipoyl transacylase): BAY15_3495.
5-Phosphoribosylamine <=> 5'-Phosphoribosylglycinamide. ATP + 5-Phosphoribosylamine + Glycine <=> ADP + Orthophosphate + 5'-Phosphoribosylglycinamide (R04144, EC 6.3.4.13). Catalysed by phosphoribosylamine---glycine ligase: BAY15_3401.
5'-Phosphoribosylglycinamide <=> 5'-Phosphoribosyl-N-formylglycinamide. 10-Formyltetrahydrofolate + 5'-Phosphoribosylglycinamide <=> Tetrahydrofolate + 5'-Phosphoribosyl-N-formylglycinamide (R04325, EC 2.1.2.2). Catalysed by phosphoribosylglycinamide formyltransferase 1: BAY15_1120.
5'-Phosphoribosyl-N-formylglycinamide <=> 2-(Formamido)-N1-(5'-phosphoribosyl)acetamidine. ATP + 5'-Phosphoribosyl-N-formylglycinamide + L-Glutamine + H2O <=> ADP + Orthophosphate + 2-(Formamido)-N1-(5'-phosphoribosyl)acetamidine + L-Glutamate (R04463, EC 6.3.5.3). Catalysed by phosphoribosylformylglycinamidine synthase: BAY15_0756.
2-(Formamido)-N1-(5'-phosphoribosyl)acetamidine <=> Aminoimidazole ribotide. ATP + 2-(Formamido)-N1-(5'-phosphoribosyl)acetamidine <=> ADP + Orthophosphate + Aminoimidazole ribotide (R04208, EC 6.3.3.1). Catalysed by phosphoribosylformylglycinamidine cyclo-ligase: BAY15_1124.
Aminoimidazole ribotide <=> 5-Carboxyamino-1-(5-phospho-D-ribosyl)imidazole. ATP + Aminoimidazole ribotide + HCO3- <=> ADP + Orthophosphate + 5-Carboxyamino-1-(5-phospho-D-ribosyl)imidazole (R07404, EC 6.3.4.18). Catalysed by 5-(carboxyamino)imidazole ribonucleotide synthase: BAY15_1487.
5-Carboxyamino-1-(5-phospho-D-ribosyl)imidazole <=> 1-(5-Phospho-D-ribosyl)-5-amino-4-imidazolecarboxylate (R07405, EC 5.4.99.18). Catalysed by 5-(carboxyamino)imidazole ribonucleotide mutase: BAY15_1486.
1-(5-Phospho-D-ribosyl)-5-amino-4-imidazolecarboxylate <=> 1-(5'-Phosphoribosyl)-5-amino-4-(N-succinocarboxamide)-imidazole. ATP + 1-(5-Phospho-D-ribosyl)-5-amino-4-imidazolecarboxylate + L-Aspartate <=> ADP + Orthophosphate + 1-(5'-Phosphoribosyl)-5-amino-4-(N-succinocarboxamide)-imidazole (R04591, EC 6.3.2.6). Catalysed by phosphoribosylaminoimidazole-succinocarboxamide synthase: BAY15_3474.
1-(5'-Phosphoribosyl)-5-amino-4-(N-succinocarboxamide)-imidazole <=> 1-(5'-Phosphoribosyl)-5-amino-4-imidazolecarboxamide. 1-(5'-Phosphoribosyl)-5-amino-4-(N-succinocarboxamide)-imidazole <=> Fumarate + 1-(5'-Phosphoribosyl)-5-amino-4-imidazolecarboxamide (R04559, EC 4.3.2.2). Catalysed by adenylosuccinate lyase: BAY15_2375.
1-(5'-Phosphoribosyl)-5-amino-4-imidazolecarboxamide <=> 1-(5'-Phosphoribosyl)-5-formamido-4-imidazolecarboxamide. 10-Formyltetrahydrofolate + 1-(5'-Phosphoribosyl)-5-amino-4-imidazolecarboxamide <=> Tetrahydrofolate + 1-(5'-Phosphoribosyl)-5-formamido-4-imidazolecarboxamide (R04560, EC 2.1.2.3). Catalysed by phosphoribosylaminoimidazolecarboxamide formyltransferase / IMP cyclohydrolase: BAY15_3399.
5'-Phosphoribosylglycinamide <=> 5'-Phosphoribosyl-N-formylglycinamide. Formate + ATP + 5'-Phosphoribosylglycinamide <=> ADP + Orthophosphate + 5'-Phosphoribosyl-N-formylglycinamide (R06974, EC 6.3.1.21). Catalysed by phosphoribosylglycinamide formyltransferase 2: BAY15_1250.
(2S,3S)-3-Hydroxy-2-methylbutanoyl-CoA <=> 2-Methylacetoacetyl-CoA. (2S,3S)-3-Hydroxy-2-methylbutanoyl-CoA + NAD+ <=> 2-Methylacetoacetyl-CoA + NADH + H+ (R04203, EC 1.1.1.35). Catalysed by 3-hydroxyacyl-CoA dehydrogenase / enoyl-CoA hydratase / 3-hydroxybutyryl-CoA epimerase: BAY15_2742.
(2S,3S)-3-Hydroxy-2-methylbutanoyl-CoA <=> 2-Methylbut-2-enoyl-CoA. (2S,3S)-3-Hydroxy-2-methylbutanoyl-CoA <=> 2-Methylbut-2-enoyl-CoA + H2O (R04204, EC 4.2.1.17). Catalysed by 3-hydroxyacyl-CoA dehydrogenase / enoyl-CoA hydratase / 3-hydroxybutyryl-CoA epimerase: BAY15_2742.
2-Octaprenyl-6-methoxy-1,4-benzoquinone <=> 2-Octaprenyl-3-methyl-6-methoxy-1,4-benzoquinone. 2-Octaprenyl-6-methoxy-1,4-benzoquinone + S-Adenosyl-L-methionine <=> 2-Octaprenyl-3-methyl-6-methoxy-1,4-benzoquinone + S-Adenosyl-L-homocysteine (R04990). Catalysed by demethylmenaquinone methyltransferase / 2-methoxy-6-polyprenyl-1,4-benzoquinol methylase: BAY15_3210.
2-Octaprenyl-3-methyl-5-hydroxy-6-methoxy-1,4-benzoquinone <=> Ubiquinone-8. 2-Octaprenyl-3-methyl-5-hydroxy-6-methoxy-1,4-benzoquinone + S-Adenosyl-L-methionine <=> Ubiquinone-8 + S-Adenosyl-L-homocysteine (R05614, EC 2.1.1.64). Catalysed by 2-polyprenyl-6-hydroxyphenyl methylase / 3-demethylubiquinone-9 3-methyltransferase: BAY15_2482.
Ethanol <=> Acetaldehyde. Ethanol + Ubiquinone <=> Acetaldehyde + Ubiquinol (R09479, EC 1.1.5.5). Catalysed by alcohol dehydrogenase (quinone), cytochrome c subunit: BAY15_2070.
UDP-glucose <=> D-Glucose 1-phosphate. UTP + D-Glucose 1-phosphate <=> Diphosphate + UDP-glucose (R00289, EC 2.7.7.9). Catalysed by UTP--glucose-1-phosphate uridylyltransferase: BAY15_1703.
D-Fructose <=> D-Fructose 6-phosphate. ATP + D-Fructose <=> ADP + D-Fructose 6-phosphate (R00760, EC 2.7.1.4). Catalysed by fructokinase: BAY15_1765.
Sucrose <=> D-Fructose. Sucrose + H2O <=> D-Fructose + D-Glucose (R00801, EC 3.2.1.20). Catalysed by alpha-glucosidase: BAY15_1168, BAY15_1170, BAY15_3535.
UDP-glucose <=> alpha,alpha'-Trehalose 6-phosphate. UDP-glucose + alpha-D-Glucose 6-phosphate <=> UDP + alpha,alpha'-Trehalose 6-phosphate (R02737, EC 2.4.1.15). Catalysed by trehalose 6-phosphate synthase: BAY15_2908.
alpha,alpha'-Trehalose 6-phosphate <=> alpha,alpha-Trehalose. alpha,alpha'-Trehalose 6-phosphate + H2O <=> alpha,alpha-Trehalose + Orthophosphate (R02778, EC 3.1.3.12). Catalysed by trehalose 6-phosphate phosphatase: BAY15_2906.
(S)-3-Methyl-2-oxopentanoic acid + Enzyme N6-(lipoyl)lysine <=> [Dihydrolipoyllysine-residue (2-methylpropanoyl)transferase] S-(2-methylbutanoyl)dihydrolipoyllysine + CO2 (R04225, EC 1.2.4.4). Catalysed by 2-oxoisovalerate dehydrogenase E1 component subunit alpha: BAY15_3492; 2-oxoisovalerate dehydrogenase E1 component subunit beta: BAY15_3493; 2-oxoisovalerate dehydrogenase E1 component: BAY15_2385.
Enzyme N6-(dihydrolipoyl)lysine + NAD+ <=> Enzyme N6-(lipoyl)lysine + NADH + H+ (R07618, EC 1.8.1.4). Catalysed by dihydrolipoyl dehydrogenase: BAY15_2380, BAY15_3267.

Other genes on the map
BAY15_1691: acyltransferase [K12251; EC 3.5.1.53]

Modules complete in this genome
Valine/isoleucine biosynthesis, pyruvate => valine / 2-oxobutanoate => isoleucine (M00019)
Shikimate pathway, phosphoenolpyruvate + erythrose-4P => chorismate (M00022)
Tryptophan biosynthesis, chorismate => tryptophan (M00023)
Phenylalanine biosynthesis, chorismate => phenylpyruvate => phenylalanine (M00024)
Riboflavin biosynthesis, plants and bacteria, GTP => riboflavin/FMN/FAD (M00125)
Histidine biosynthesis, PRPP => histidine (M00026)
Glyoxylate cycle (M00012)
Pantothenate biosynthesis, valine/L-aspartate => pantothenate (M00119)
Threonine biosynthesis, aspartate => homoserine => threonine (M00018)
Heme biosynthesis, plants and bacteria, glutamate => heme (M00121)
Leucine biosynthesis, 2-oxoisovalerate => 2-oxoisocaproate (M00432)
dTDP-L-Rha biosynthesis, Glc-1P => dTDP-L-Rha (M00793)

Related pathways
Glycolysis / Gluconeogenesis; Citrate cycle (TCA cycle); Pentose phosphate pathway; Ascorbate and aldarate metabolism; Ubiquinone and other terpenoid-quinone biosynthesis; Arginine biosynthesis; Purine metabolism; Alanine, aspartate and glutamate metabolism; Glycine, serine and threonine metabolism; Monobactam biosynthesis; Cysteine and methionine metabolism; Valine, leucine and isoleucine degradation; Valine, leucine and isoleucine biosynthesis; Lysine biosynthesis; Penicillin and cephalosporin biosynthesis; Carbapenem biosynthesis; Histidine metabolism; Tryptophan metabolism; Phenylalanine, tyrosine and tryptophan biosynthesis; Novobiocin biosynthesis; Cyanoamino acid metabolism; Starch and sucrose metabolism; Streptomycin biosynthesis; Polyketide sugar unit biosynthesis; Acarbose and validamycin biosynthesis; Glycerophospholipid metabolism; alpha-Linolenic acid metabolism; Glyoxylate and dicarboxylate metabolism; Butanoate metabolism; Riboflavin metabolism; Pantothenate and CoA biosynthesis; Porphyrin metabolism; Terpenoid backbone biosynthesis; Biosynthesis of various plant secondary metabolites; Biosynthesis of siderophore group nonribosomal peptides
